One subsystem of EMBL GEMs Bacteroides neonati MS4, a genome-scale metabolic model of Bacteroides neonati MS4: 6 reactions and 3 genes.
The model file names no subsystems; reactions are grouped by the subsystem or pathway that their identifiers have in BiGG, VMH, KEGG or MetaCyc, so a group may be only a fragment of its pathway.

- 4-Amino-5-hydroxymethyl-2-methylpyrimidine + CTP => 4-Amino-2-methyl-5-phosphomethylpyrimidine + CDP + H+ in the cytosol. Hydroxymethylpyrimidine kinase (CTP), encoded by WP_042370434.1.
- 4-Amino-5-hydroxymethyl-2-methylpyrimidine + UTP => 4-Amino-2-methyl-5-phosphomethylpyrimidine + H+ + UDP in the cytosol. Hydroxymethylpyrimidine kinase (UTP), encoded by WP_042370434.1.
- 4-Amino-5-hydroxymethyl-2-methylpyrimidine + GTP => 4-Amino-2-methyl-5-phosphomethylpyrimidine + GDP + H+ in the cytosol. Hydroxymethylpyrimidine kinase (GTP), encoded by WP_042370434.1.
- FADH2 + H+ + 5,10-Methylenetetrahydrofolate => 5-Methyltetrahydrofolate + FAD in the cytosol. 5,10-methylenetetrahydrofolate reductase (FADH2) (EC 1.7.99.5), no gene assigned.
- D-4'-Phosphopantothenate + CTP + L-Cysteine => N-((R)-4-Phosphopantothenoyl)-L-cysteine + CDP + H+ + Phosphate in the cytosol. Phosphopantothenate-cysteine ligase (EC 6.3.2.5), encoded by WP_042372427.1.
- 3 FAD + Protoporphyrinogen IX => 3 FADH2 + Protoporphyrin in the cytosol. Protoporphyrinogen oxidase (anaerobic, FAD), encoded by WP_042368974.1.

Subsystem: Vitamins and Cofactor Biosynthesis